# Metabolic pathways - Pseudomonas aeruginosa NCGM2.S1 (part 3 of 11)
KEGG pathway pnc01100
Organism: Pseudomonas aeruginosa NCGM2.S1 (Prokaryotes > Bacteria > other Gammaproteobacteria > Pseudomonas)
Projected from a reference pathway through KEGG orthologs, so not all of it need apply to this organism.

Leucine degradation, leucine => acetoacetate + acetyl-CoA (module M00036, complete in this genome):
Step 2: 4-Methyl-2-oxopentanoate + Enzyme N6-(lipoyl)lysine => [Dihydrolipoyllysine-residue (2-methylpropanoyl)transferase] S-(3-methylbutanoyl)dihydrolipoyllysine. 4-Methyl-2-oxopentanoate + Thiamin diphosphate <=> 3-Methyl-1-hydroxybutyl-ThPP + CO2 (R07601, EC 1.2.4.4). Catalysed by 2-oxoisovalerate dehydrogenase E1 component subunit alpha: bkdA1 (NCGM2_3256), NCGM2_4555; 2-oxoisovalerate dehydrogenase E1 component subunit beta: bkdA2 (NCGM2_3257), pdhB (NCGM2_4554). Then: 3-Methyl-1-hydroxybutyl-ThPP + Enzyme N6-(lipoyl)lysine <=> [Dihydrolipoyllysine-residue (2-methylpropanoyl)transferase] S-(3-methylbutanoyl)dihydrolipoyllysine + Thiamin diphosphate (R07602, EC 1.2.4.4). Catalysed by 2-oxoisovalerate dehydrogenase E1 component subunit alpha: bkdA1, NCGM2_4555; 2-oxoisovalerate dehydrogenase E1 component subunit beta: bkdA2, pdhB.
Step 3: [Dihydrolipoyllysine-residue (2-methylpropanoyl)transferase] S-(3-methylbutanoyl)dihydrolipoyllysine <=> 3-Methylbutanoyl-CoA + Enzyme N6-(dihydrolipoyl)lysine. 3-Methylbutanoyl-CoA + Enzyme N6-(dihydrolipoyl)lysine <=> CoA + [Dihydrolipoyllysine-residue (2-methylpropanoyl)transferase] S-(3-methylbutanoyl)dihydrolipoyllysine (R04097, EC 2.3.1.168). Catalysed by 2-oxoisovalerate dehydrogenase E2 component (dihydrolipoyl transacylase): bkdB (NCGM2_3258), NCGM2_4553.
Step 4: Enzyme N6-(dihydrolipoyl)lysine <=> Enzyme N6-(lipoyl)lysine. Reaction R07618 (lpd3, lpdG, lpdV), as in step 6 of module M00009.
Step 5: From the product of step 3: 3-Methylbutanoyl-CoA <=> 3-Methylcrotonyl-CoA. 3-Methylbutanoyl-CoA + FAD <=> 3-Methylcrotonyl-CoA + FADH2 (R04095, EC 1.3.8.4, 1.3.8.7). Catalysed by acyl-CoA dehydrogenase: NCGM2_0521, NCGM2_0539, NCGM2_1657, NCGM2_2422, NCGM2_3206, NCGM2_3558; isovaleryl-CoA dehydrogenase: gnyD (NCGM2_2989).
Step 6: 3-Methylcrotonyl-CoA <=> 3-Methylglutaconyl-CoA. ATP + 3-Methylcrotonyl-CoA + HCO3- <=> ADP + Orthophosphate + 3-Methylglutaconyl-CoA (R04138, EC 6.4.1.4). Catalysed by 3-methylcrotonyl-CoA carboxylase alpha subunit: gnyA (NCGM2_2986); 3-methylcrotonyl-CoA carboxylase beta subunit: gnyB (NCGM2_2988).
Step 7: 3-Methylglutaconyl-CoA <=> (S)-3-Hydroxy-3-methylglutaryl-CoA. (S)-3-Hydroxy-3-methylglutaryl-CoA <=> 3-Methylglutaconyl-CoA + H2O (R02085, EC 4.2.1.18). Catalysed by methylglutaconyl-CoA hydratase: gnyH (NCGM2_2987).
Step 8: (S)-3-Hydroxy-3-methylglutaryl-CoA <=> Acetoacetate. (S)-3-Hydroxy-3-methylglutaryl-CoA <=> Acetyl-CoA + Acetoacetate (R01360, EC 4.1.3.4). Catalysed by hydroxymethylglutaryl-CoA lyase: gnyL (NCGM2_2985).

Ubiquinone biosynthesis, prokaryotes, chorismate (+ polyprenyl-PP) => ubiquinol (module M00117, complete in this genome):
Step 1: Chorismate <=> 4-Hydroxybenzoate. 4-Hydroxybenzoate + Pyruvate <=> Chorismate (R01302, EC 4.1.3.40). Catalysed by chorismate lyase: ubiC (NCGM2_6124).
Step 2: 4-Hydroxybenzoate + all-trans-Polyprenyl diphosphate <=> 4-Hydroxy-3-polyprenylbenzoate. all-trans-Polyprenyl diphosphate + 4-Hydroxybenzoate <=> 4-Hydroxy-3-polyprenylbenzoate + Diphosphate (R05000, EC 2.5.1.39). Catalysed by 4-hydroxybenzoate polyprenyltransferase: ubiA (NCGM2_6125).
Step 3: 4-Hydroxy-3-polyprenylbenzoate <=> 2-Polyprenylphenol. 2-Polyprenylphenol + CO2 <=> 4-Hydroxy-3-polyprenylbenzoate (R04985, EC 4.1.1.98). Catalysed by 4-hydroxy-3-polyprenylbenzoate decarboxylase: ubiD (NCGM2_5998); flavin prenyltransferase: NCGM2_5218.
Step 4: 2-Polyprenylphenol <=> 2-Polyprenyl-6-hydroxyphenol. 2-Polyprenylphenol + NADPH + H+ + Oxygen <=> 2-Polyprenyl-6-hydroxyphenol + NADP+ + H2O (R08768, EC 1.14.13.240). Catalysed by 2-polyprenylphenol 6-hydroxylase: NCGM2_5981.
Step 5: 2-Polyprenyl-6-hydroxyphenol <=> 2-Polyprenyl-6-methoxyphenol. 2-Polyprenyl-6-hydroxyphenol + S-Adenosyl-L-methionine <=> 2-Polyprenyl-6-methoxyphenol + S-Adenosyl-L-homocysteine (R08769, EC 2.1.1.222). Catalysed by 2-polyprenyl-6-hydroxyphenyl methylase / 3-demethylubiquinone-9 3-methyltransferase: ubiG (NCGM2_4282).
Step 6: 2-Polyprenyl-6-methoxyphenol <=> 2-Methoxy-6-all-trans-polyprenyl-1,4-benzoquinol. 2-Polyprenyl-6-methoxyphenol + Oxygen <=> 2-Methoxy-6-all-trans-polyprenyl-1,4-benzoquinol + H2O (R12658, EC 1.14.13.-). Catalysed by 2-octaprenyl-6-methoxyphenol hydroxylase: ubiH (NCGM2_5983).
Step 7: 2-Methoxy-6-all-trans-polyprenyl-1,4-benzoquinol <=> 5-Methoxy-2-methyl-3-(all-trans-polyprenyl)benzene-1,4-diol. S-Adenosyl-L-methionine + 2-Methoxy-6-all-trans-polyprenyl-1,4-benzoquinol <=> S-Adenosyl-L-homocysteine + 5-Methoxy-2-methyl-3-(all-trans-polyprenyl)benzene-1,4-diol (R09737, EC 2.1.1.201). Catalysed by demethylmenaquinone methyltransferase / 2-methoxy-6-polyprenyl-1,4-benzoquinol methylase: ubiE (NCGM2_0448).
Step 8: 5-Methoxy-2-methyl-3-(all-trans-polyprenyl)benzene-1,4-diol <=> 3-Demethylubiquinol. 5-Methoxy-2-methyl-3-(all-trans-polyprenyl)benzene-1,4-diol + Reduced acceptor + Oxygen <=> 3-Demethylubiquinol + Acceptor + H2O (R12067, EC 1.14.99.60). Catalysed by 3-demethoxyubiquinol 3-hydroxylase: NCGM2_5548.
Step 9: 3-Demethylubiquinol <=> Ubiquinol. S-Adenosyl-L-methionine + 3-Demethylubiquinol <=> S-Adenosyl-L-homocysteine + Ubiquinol (R12657, EC 2.1.1.64). Catalysed by 2-polyprenyl-6-hydroxyphenyl methylase / 3-demethylubiquinone-9 3-methyltransferase: ubiG.

Methylcitrate cycle (module M00982, complete in this genome):
Step 1: Oxaloacetate + Propanoyl-CoA <=> 2-Methylcitrate. 2-Methylcitrate + CoA <=> Propanoyl-CoA + Oxaloacetate + H2O (R00931, EC 2.3.3.5). Catalysed by 2-methylcitrate synthase: prpC.
Step 2: 2-Methylcitrate <=> 2-Methyl-trans-aconitate. 2-Methylcitrate <=> 2-Methyl-trans-aconitate + H2O (R11263, EC 4.2.1.117). Catalysed by 2-methylcitrate dehydratase (2-methyl-trans-aconitate forming): NCGM2_1523.
Step 3: 2-Methyl-trans-aconitate <=> (Z)-But-2-ene-1,2,3-tricarboxylate (R11264, EC 5.3.3.-). Catalysed by 2-methylaconitate isomerase: NCGM2_1522.
  Alternative to steps 2-3: 2-Methylcitrate <=> (Z)-But-2-ene-1,2,3-tricarboxylate. 2-Methylcitrate <=> (Z)-But-2-ene-1,2,3-tricarboxylate + H2O (R04424, EC 4.2.1.79). Catalysed by 2-methylcitrate dehydratase: prpD (NCGM2_1521).
Step 4: (Z)-But-2-ene-1,2,3-tricarboxylate <=> (2S,3R)-3-Hydroxybutane-1,2,3-tricarboxylate. (2S,3R)-3-Hydroxybutane-1,2,3-tricarboxylate <=> (Z)-But-2-ene-1,2,3-tricarboxylate + H2O (R04425, EC 4.2.1.99). Catalysed by aconitate hydratase 2 / 2-methylisocitrate dehydratase: acnB; aconitate hydratase A / 2-methylisocitrate dehydratase: acnA.
Step 5: (2S,3R)-3-Hydroxybutane-1,2,3-tricarboxylate <=> Succinate. (2S,3R)-3-Hydroxybutane-1,2,3-tricarboxylate <=> Pyruvate + Succinate (R00409, EC 4.1.3.30). Catalysed by isocitrate/methylisocitrate lyase: aceA (NCGM2_3650); methylisocitrate lyase: prpB (NCGM2_1525).
Step 6: Succinate <=> Fumarate. Reaction R02164 (sdhA, sdhB, sdhC, sdhD), as in step 8 of module M00009.
Step 7: Fumarate <=> (S)-Malate. Reaction R01082 (fumA, fumC, fumC2), as in step 9 of module M00009.
Step 8: (S)-Malate <=> Oxaloacetate. Reaction R00361 (mqoB, mqoA), as in step 10 of module M00009.

Deoxyribonucleotide biosynthesis, ADP/GDP/CDP/UDP => dATP/dGTP/dCTP/dUTP (module M00053, complete in this genome):
Step 1: ADP <=> dADP. dADP + Thioredoxin disulfide + H2O <=> Thioredoxin + ADP (R02017, EC 1.17.4.1). Catalysed by ribonucleoside-diphosphate reductase alpha chain: nrdA (NCGM2_2029), NCGM2_6276; ribonucleoside-diphosphate reductase beta chain: nrdB (NCGM2_2028).
Step 2: dADP <=> dATP. ATP + dADP <=> ADP + dATP (R01137, EC 2.7.4.6). Catalysed by nucleoside-diphosphate kinase: ndk (NCGM2_4994).
Step 3: New starting compound: GDP <=> dGDP. dGDP + Thioredoxin disulfide + H2O <=> GDP + Thioredoxin (R02019, EC 1.17.4.1). Catalysed by ribonucleoside-diphosphate reductase alpha chain: nrdA, NCGM2_6276; ribonucleoside-diphosphate reductase beta chain: nrdB.
Step 4: dGDP <=> dGTP. ATP + dGDP <=> ADP + dGTP (R01857, EC 2.7.4.6). Catalysed by nucleoside-diphosphate kinase: ndk.
Step 5: New starting compound: CDP <=> dCDP. dCDP + Thioredoxin disulfide + H2O <=> Thioredoxin + CDP (R02024, EC 1.17.4.1). Catalysed by ribonucleoside-diphosphate reductase alpha chain: nrdA, NCGM2_6276; ribonucleoside-diphosphate reductase beta chain: nrdB.
Step 6: dCDP <=> dCTP. ATP + dCDP <=> ADP + dCTP (R02326, EC 2.7.4.6). Catalysed by nucleoside-diphosphate kinase: ndk.
Step 7: New starting compound: UDP <=> dUDP. dUDP + Thioredoxin disulfide + H2O <=> Thioredoxin + UDP (R02018, EC 1.17.4.1). Catalysed by ribonucleoside-diphosphate reductase alpha chain: nrdA, NCGM2_6276; ribonucleoside-diphosphate reductase beta chain: nrdB.
Step 8: dUDP <=> dUTP. ATP + dUDP <=> ADP + dUTP (R02331, EC 2.7.4.6). Catalysed by nucleoside-diphosphate kinase: ndk.

Gluconeogenesis, oxaloacetate => fructose-6P (module M00003, complete in this genome):
Step 1: Oxaloacetate <=> Phosphoenolpyruvate. ATP + Oxaloacetate <=> ADP + Phosphoenolpyruvate + CO2 (R00341, EC 4.1.1.49). Catalysed by phosphoenolpyruvate carboxykinase (ATP): pckA (NCGM2_5952).
Step 2: Phosphoenolpyruvate <=> 2-Phospho-D-glycerate. 2-Phospho-D-glycerate <=> Phosphoenolpyruvate + H2O (R00658, EC 4.2.1.11). Catalysed by enolase 1/2/3: eno (NCGM2_4766).
Step 3: 2-Phospho-D-glycerate <=> 3-Phospho-D-glycerate (R01518, EC 5.4.2.12). Catalysed by 2,3-bisphosphoglycerate-independent phosphoglycerate mutase: pgm (NCGM2_0378).
Step 4: 3-Phospho-D-glycerate <=> 3-Phospho-D-glyceroyl phosphate. ATP + 3-Phospho-D-glycerate <=> ADP + 3-Phospho-D-glyceroyl phosphate (R01512, EC 2.7.2.3). Catalysed by phosphoglycerate kinase: pgk (NCGM2_5642).
Step 5: 3-Phospho-D-glyceroyl phosphate <=> D-Glyceraldehyde 3-phosphate. D-Glyceraldehyde 3-phosphate + Orthophosphate + NAD+ <=> 3-Phospho-D-glyceroyl phosphate + NADH + H+ (R01061, EC 1.2.1.12). Catalysed by glyceraldehyde 3-phosphate dehydrogenase (phosphorylating): gapA (NCGM2_4116), gapA (NCGM2_4309).
Step 6: D-Glyceraldehyde 3-phosphate <=> Glycerone phosphate (R01015, EC 5.3.1.1). Catalysed by triosephosphate isomerase (TIM): tpiA (NCGM2_0788).
Step 7: Glycerone phosphate + D-Glyceraldehyde 3-phosphate <=> D-Fructose 1,6-bisphosphate. D-Fructose 1,6-bisphosphate <=> Glycerone phosphate + D-Glyceraldehyde 3-phosphate (R01068, EC 4.1.2.13). Catalysed by fructose-bisphosphate aldolase, class II: fda (NCGM2_5639).
Step 8: D-Fructose 1,6-bisphosphate <=> D-Fructose 6-phosphate. D-Fructose 1,6-bisphosphate + H2O <=> D-Fructose 6-phosphate + Orthophosphate (R00762, EC 3.1.3.11). Catalysed by fructose-1,6-bisphosphatase I: fbp (NCGM2_0400).

Benzoate degradation, benzoate => catechol / methylbenzoate => methylcatechol (module M00551, complete in this genome):
Step 1: Benzoate <=> (1R,6S)-1,6-Dihydroxycyclohexa-2,4-diene-1-carboxylate. Benzoate + NADH + H+ + Oxygen <=> (1R,6S)-1,6-Dihydroxycyclohexa-2,4-diene-1-carboxylate + NAD+ (R05621, EC 1.14.12.10). Catalysed by benzoate/toluate 1,2-dioxygenase subunit alpha: xylX (NCGM2_3523); benzoate/toluate 1,2-dioxygenase subunit beta: xylY (NCGM2_3522); benzoate/toluate 1,2-dioxygenase reductase component: xylZ (NCGM2_3521).
Step 2: (1R,6S)-1,6-Dihydroxycyclohexa-2,4-diene-1-carboxylate <=> Catechol. (1R,6S)-1,6-Dihydroxycyclohexa-2,4-diene-1-carboxylate + NAD+ <=> Catechol + NADH + CO2 + H+ (R00813, EC 1.3.1.25). Catalysed by dihydroxycyclohexadiene carboxylate dehydrogenase: benD (NCGM2_3520).
Step 3: New starting compound: Toluate <=> cis-1,2-Dihydroxy-4-methylcyclohexa-3,5-diene-1-carboxylate. Toluate + Oxygen + NADH + H+ <=> cis-1,2-Dihydroxy-4-methylcyclohexa-3,5-diene-1-carboxylate + NAD+ (R05290, EC 1.14.12.-). Catalysed by benzoate/toluate 1,2-dioxygenase subunit alpha: xylX; benzoate/toluate 1,2-dioxygenase subunit beta: xylY; benzoate/toluate 1,2-dioxygenase reductase component: xylZ.
Step 4: cis-1,2-Dihydroxy-4-methylcyclohexa-3,5-diene-1-carboxylate <=> 4-Methylcatechol. cis-1,2-Dihydroxy-4-methylcyclohexa-3,5-diene-1-carboxylate + NAD+ <=> 4-Methylcatechol + CO2 + NADH + H+ (R05292, EC 1.3.1.67). Catalysed by dihydroxycyclohexadiene carboxylate dehydrogenase: benD.
Step 5: New starting compound: o-Toluate <=> 1,2-Dihydroxy-6-methylcyclohexa-3,5-dienecarboxylate. o-Toluate + Oxygen + NADH + H+ <=> 1,2-Dihydroxy-6-methylcyclohexa-3,5-dienecarboxylate + NAD+ (R05428, EC 1.14.12.-). Catalysed by benzoate/toluate 1,2-dioxygenase subunit alpha: xylX; benzoate/toluate 1,2-dioxygenase subunit beta: xylY; benzoate/toluate 1,2-dioxygenase reductase component: xylZ.
Step 6: 1,2-Dihydroxy-6-methylcyclohexa-3,5-dienecarboxylate <=> 2,3-Dihydroxytoluene. 1,2-Dihydroxy-6-methylcyclohexa-3,5-dienecarboxylate + NAD+ <=> 2,3-Dihydroxytoluene + NADH + CO2 + H+ (R05314, EC 1.3.1.68). Catalysed by dihydroxycyclohexadiene carboxylate dehydrogenase: benD.
Step 7: New starting compound: m-Methylbenzoate <=> 1,6-Dihydroxy-5-methylcyclohexa-2,4-dienecarboxylate. m-Methylbenzoate + NADH + Oxygen + H+ <=> 1,6-Dihydroxy-5-methylcyclohexa-2,4-dienecarboxylate + NAD+ (R05665, EC 1.14.12.-). Catalysed by benzoate/toluate 1,2-dioxygenase subunit alpha: xylX; benzoate/toluate 1,2-dioxygenase subunit beta: xylY; benzoate/toluate 1,2-dioxygenase reductase component: xylZ.
Step 8: 1,6-Dihydroxy-5-methylcyclohexa-2,4-dienecarboxylate <=> 2,3-Dihydroxytoluene. 1,6-Dihydroxy-5-methylcyclohexa-2,4-dienecarboxylate + NAD+ <=> 2,3-Dihydroxytoluene + CO2 + NADH + H+ (R05309, EC 1.3.1.-). Catalysed by dihydroxycyclohexadiene carboxylate dehydrogenase: benD.

Siroheme biosynthesis, glutamyl-tRNA => siroheme (module M00846, complete in this genome):
Step 1: L-Glutamyl-tRNA(Glu) <=> (S)-4-Amino-5-oxopentanoate. Reaction R04109 (hemA), as in step 2 of module M00121.
Step 2: (S)-4-Amino-5-oxopentanoate <=> 5-Aminolevulinate. Reaction R02272 (hemL, NCGM2_5289, NCGM2_6303), as in step 3 of module M00121.
Step 3: 5-Aminolevulinate <=> Porphobilinogen. Reaction R00036 (hemB), as in step 4 of module M00121.
Step 4: Porphobilinogen <=> Hydroxymethylbilane. Reaction R00084 (hemC), as in step 5 of module M00121.
Step 5: Hydroxymethylbilane <=> Uroporphyrinogen III. Reaction R03165 (hemD), as in step 6 of module M00121.
Step 6: Uroporphyrinogen III <=> Precorrin 2. 2 S-Adenosyl-L-methionine + Uroporphyrinogen III <=> 2 S-Adenosyl-L-homocysteine + Precorrin 2 (R03194, EC 2.1.1.107). Catalysed by uroporphyrin-III C-methyltransferase / precorrin-2 dehydrogenase / sirohydrochlorin ferrochelatase: cysG (NCGM2_3627); uroporphyrin-III C-methyltransferase: cobA (NCGM2_2679), nirE (NCGM2_5686); uroporphyrin-III C-methyltransferase: hemX (NCGM2_6021).
Step 7: Precorrin 2 <=> Sirohydrochlorin. Precorrin 2 + NAD+ <=> Sirohydrochlorin + NADH + H+ (R03947, EC 1.3.1.76). Catalysed by uroporphyrin-III C-methyltransferase / precorrin-2 dehydrogenase / sirohydrochlorin ferrochelatase: cysG.
Step 8: Sirohydrochlorin <=> Siroheme. Siroheme + 2 H+ <=> Fe2+ + Sirohydrochlorin (R02864, EC 4.99.1.4). Catalysed by uroporphyrin-III C-methyltransferase / precorrin-2 dehydrogenase / sirohydrochlorin ferrochelatase: cysG.

Ubiquinone biosynthesis, O2-independent, prokaryotes, chorismate (+ polyprenyl-PP) => ubiquinol (module M00989, complete in this genome):
Step 1: Chorismate <=> 4-Hydroxybenzoate. Reaction R01302 (ubiC), as in step 1 of module M00117.
Step 2: 4-Hydroxybenzoate + all-trans-Polyprenyl diphosphate <=> 4-Hydroxy-3-polyprenylbenzoate. Reaction R05000 (ubiA), as in step 2 of module M00117.
Step 3: 4-Hydroxy-3-polyprenylbenzoate <=> 2-Polyprenylphenol. Reaction R04985 (ubiD, NCGM2_5218), as in step 3 of module M00117.
Step 4: 2-Polyprenylphenol <=> 2-Polyprenyl-6-hydroxyphenol. 2-Polyprenylphenol + Prephenate + Acceptor <=> 2-Polyprenyl-6-hydroxyphenol + Phenylpyruvate + CO2 + Reduced acceptor (R13439, EC 1.97.1.15). Catalysed by 2-(all-trans-polyprenyl)phenol 6-hydroxylase (prephenate) UbiU: NCGM2_5103; 2-(all-trans-polyprenyl)phenol 6-hydroxylase (prephenate) UbiV: NCGM2_5102.
Step 5: 2-Polyprenyl-6-hydroxyphenol <=> 2-Polyprenyl-6-methoxyphenol. Reaction R08769 (ubiG), as in step 5 of module M00117.
Step 6: 2-Polyprenyl-6-methoxyphenol <=> 2-Methoxy-6-all-trans-polyprenyl-1,4-benzoquinol. 2-Polyprenyl-6-methoxyphenol + Prephenate + Acceptor <=> 2-Methoxy-6-all-trans-polyprenyl-1,4-benzoquinol + Phenylpyruvate + CO2 + Reduced acceptor (R13440, EC 1.97.1.15). Catalysed by 2-(all-trans-polyprenyl)phenol 6-hydroxylase (prephenate) UbiU: NCGM2_5103; 2-(all-trans-polyprenyl)phenol 6-hydroxylase (prephenate) UbiV: NCGM2_5102.
Step 7: 2-Methoxy-6-all-trans-polyprenyl-1,4-benzoquinol <=> 5-Methoxy-2-methyl-3-(all-trans-polyprenyl)benzene-1,4-diol. Reaction R09737 (ubiE), as in step 7 of module M00117.
Step 8: 5-Methoxy-2-methyl-3-(all-trans-polyprenyl)benzene-1,4-diol <=> 3-Demethylubiquinol. 5-Methoxy-2-methyl-3-(all-trans-polyprenyl)benzene-1,4-diol + Prephenate + Acceptor <=> 3-Demethylubiquinol + Phenylpyruvate + CO2 + Reduced acceptor (R13441, EC 1.97.1.15). Catalysed by 2-(all-trans-polyprenyl)phenol 6-hydroxylase (prephenate) UbiU: NCGM2_5103; 2-(all-trans-polyprenyl)phenol 6-hydroxylase (prephenate) UbiV: NCGM2_5102.
Step 9: 3-Demethylubiquinol <=> Ubiquinol. Reaction R12657 (ubiG), as in step 9 of module M00117.

PreQ1 biosynthesis, GTP => 7-Aminomethyl-7-deazaguanine (module M00988, complete in this genome):
Step 1: GTP <=> Formamidopyrimidine nucleoside triphosphate. Reaction R00428 (folE, folE1, NCGM2_6321), as in step 1 of module M00126.
Step 2: Formamidopyrimidine nucleoside triphosphate <=> 2,5-Diaminopyrimidine nucleoside triphosphate. Reaction R05046 (folE, folE1, NCGM2_6321), as in step 2 of module M00126.
Step 3: 2,5-Diaminopyrimidine nucleoside triphosphate <=> 2,5-Diamino-6-(5'-triphosphoryl-3',4'-trihydroxy-2'-oxopentyl)-amino-4-oxopyrimidine. Reaction R05048 (folE, folE1, NCGM2_6321), as in step 3 of module M00126.
Step 4: 2,5-Diamino-6-(5'-triphosphoryl-3',4'-trihydroxy-2'-oxopentyl)-amino-4-oxopyrimidine <=> 7,8-Dihydroneopterin 3'-triphosphate. Reaction R04639 (folE, folE1, NCGM2_6321), as in step 4 of module M00126.
Step 5: 7,8-Dihydroneopterin 3'-triphosphate <=> 6-Carboxy-5,6,7,8-tetrahydropterin. 7,8-Dihydroneopterin 3'-triphosphate + H2O <=> 6-Carboxy-5,6,7,8-tetrahydropterin + Acetaldehyde + Triphosphate (R09959, EC 4.1.2.50). Catalysed by 6-pyruvoyltetrahydropterin/6-carboxytetrahydropterin synthase: ptpS (NCGM2_3683).
Step 6: 6-Carboxy-5,6,7,8-tetrahydropterin <=> 7-Carboxy-7-carbaguanine. 6-Carboxy-5,6,7,8-tetrahydropterin <=> 7-Carboxy-7-carbaguanine + Ammonia (R10002, EC 4.3.99.3). Catalysed by 7-carboxy-7-deazaguanine synthase: NCGM2_1782.
Step 7: 7-Carboxy-7-carbaguanine <=> 7-Cyano-7-carbaguanine. 2 ATP + Ammonia + 7-Carboxy-7-carbaguanine <=> 2 AMP + 2 Diphosphate + 7-Cyano-7-carbaguanine (R09978, EC 6.3.4.20). Catalysed by 7-cyano-7-deazaguanine synthase: NCGM2_1783.
Step 8: 7-Cyano-7-carbaguanine <=> 7-Aminomethyl-7-carbaguanine. 7-Aminomethyl-7-carbaguanine + 2 NADP+ <=> 7-Cyano-7-carbaguanine + 2 NADPH + 2 H+ (R07605, EC 1.7.1.13). Catalysed by 7-cyano-7-deazaguanine reductase: queF (NCGM2_3900).

Shikimate pathway, phosphoenolpyruvate + erythrose-4P => chorismate (module M00022, complete in this genome):
Step 1: Phosphoenolpyruvate + D-Erythrose 4-phosphate <=> 2-Dehydro-3-deoxy-D-arabino-heptonate 7-phosphate. Phosphoenolpyruvate + D-Erythrose 4-phosphate + H2O <=> 2-Dehydro-3-deoxy-D-arabino-heptonate 7-phosphate + Orthophosphate (R01826, EC 2.5.1.54). Catalysed by 3-deoxy-7-phosphoheptulonate synthase: aroF-1 (NCGM2_2650), phzC2 (NCGM2_2819), dhs (NCGM2_3952), aroF (NCGM2_4055), phzC2 (NCGM2_5458).
Step 2: 2-Dehydro-3-deoxy-D-arabino-heptonate 7-phosphate <=> 3-Dehydroquinate. 2-Dehydro-3-deoxy-D-arabino-heptonate 7-phosphate <=> 3-Dehydroquinate + Orthophosphate (R03083, EC 4.2.3.4). Catalysed by 3-dehydroquinate synthase: aroB (NCGM2_0474).
Step 3: 3-Dehydroquinate <=> 3-Dehydroshikimate. 3-Dehydroquinate <=> 3-Dehydroshikimate + H2O (R03084, EC 4.2.1.10). Catalysed by 3-dehydroquinate dehydratase II: aroQ2 (NCGM2_0251), aroQ1 (NCGM2_0682).
Step 4: 3-Dehydroshikimate <=> Shikimate. Shikimate + NADP+ <=> 3-Dehydroshikimate + NADPH + H+ (R02413, EC 1.1.1.25). Catalysed by shikimate dehydrogenase: aroE (NCGM2_0024).
Step 5: Shikimate <=> Shikimate 3-phosphate. ATP + Shikimate <=> ADP + Shikimate 3-phosphate (R02412, EC 2.7.1.71). Catalysed by shikimate kinase: aroK (NCGM2_0473).
Step 6: Shikimate 3-phosphate <=> 5-O-(1-Carboxyvinyl)-3-phosphoshikimate. Phosphoenolpyruvate + Shikimate 3-phosphate <=> Orthophosphate + 5-O-(1-Carboxyvinyl)-3-phosphoshikimate (R03460, EC 2.5.1.19). Catalysed by cyclohexadieny/prephenate dehydrogenase / 3-phosphoshikimate 1-carboxyvinyltransferase: NCGM2_4275.
Step 7: 5-O-(1-Carboxyvinyl)-3-phosphoshikimate <=> Chorismate. 5-O-(1-Carboxyvinyl)-3-phosphoshikimate <=> Chorismate + Orthophosphate (R01714, EC 4.2.3.5). Catalysed by chorismate synthase: aroC (NCGM2_2579).

Pyridoxal phosphate biosynthesis, erythrose-4P => pyridoxal-P (module M00124, complete in this genome):
Step 1: D-Erythrose 4-phosphate <=> 4-Phospho-D-erythronate. D-Erythrose 4-phosphate + NAD+ + H2O <=> 4-Phospho-D-erythronate + NADH + H+ (R01825, EC 1.2.1.72). Catalysed by D-erythrose 4-phosphate dehydrogenase: epd (NCGM2_5643).
Step 2: 4-Phospho-D-erythronate <=> 2-Oxo-3-hydroxy-4-phosphobutanoate. 4-Phospho-D-erythronate + NAD+ <=> 2-Oxo-3-hydroxy-4-phosphobutanoate + NADH + H+ (R04210, EC 1.1.1.290). Catalysed by erythronate-4-phosphate dehydrogenase: pdxB (NCGM2_2268).
Step 3: 2-Oxo-3-hydroxy-4-phosphobutanoate <=> O-Phospho-4-hydroxy-L-threonine. O-Phospho-4-hydroxy-L-threonine + 2-Oxoglutarate <=> 2-Oxo-3-hydroxy-4-phosphobutanoate + L-Glutamate (R05085, EC 2.6.1.52). Catalysed by phosphoserine aminotransferase: serC (NCGM2_4278).
Step 4: O-Phospho-4-hydroxy-L-threonine <=> 2-Amino-3-oxo-4-phosphonooxybutyrate. O-Phospho-4-hydroxy-L-threonine + NAD+ <=> 2-Amino-3-oxo-4-phosphonooxybutyrate + NADH + H+ (R05681, EC 1.1.1.262). Catalysed by 4-hydroxythreonine-4-phosphate dehydrogenase: pdxA (NCGM2_3194), pdxA (NCGM2_5593).
Step 5: 2-Amino-3-oxo-4-phosphonooxybutyrate <=> 3-Amino-2-oxopropyl phosphate. 2-Amino-3-oxo-4-phosphonooxybutyrate <=> 3-Amino-2-oxopropyl phosphate + CO2 (R07406, EC 1.1.1.262). Catalysed by 4-hydroxythreonine-4-phosphate dehydrogenase: pdxA.
Step 6: 3-Amino-2-oxopropyl phosphate <=> Pyridoxine phosphate. 3-Amino-2-oxopropyl phosphate + 1-Deoxy-D-xylulose 5-phosphate <=> Pyridoxine phosphate + Orthophosphate + 2 H2O (R05838, EC 2.6.99.2). Catalysed by pyridoxine 5-phosphate synthase: pdxJ (NCGM2_1500).
Step 7: Pyridoxine phosphate <=> Pyridoxal phosphate. Pyridoxine phosphate + Oxygen <=> Hydrogen peroxide + Pyridoxal phosphate (R00278, EC 1.4.3.5). Catalysed by pyridoxamine 5'-phosphate oxidase: pdxH (NCGM2_1910).

Betaine degradation, bacteria, betaine => pyruvate (module M00975, complete in this genome):
Step 1: Betaine <=> N,N-Dimethylglycine. Betaine + NADH + H+ + Oxygen <=> N,N-Dimethylglycine + NAD+ + Formaldehyde + H2O (R13016, EC 1.14.13.251). Catalysed by glycine betaine monooxygenase A: NCGM2_6183; glycine betaine monooxygenase B: NCGM2_6184.
Step 2: N,N-Dimethylglycine <=> Sarcosine. N,N-Dimethylglycine + 2 Oxidized ferredoxin + H2O <=> Sarcosine + Formaldehyde + 2 Reduced ferredoxin + 2 H+ (R13028, EC 1.5.7.3). Catalysed by N,N-dimethylglycine/sarcosine dehydrogenase: NCGM2_6171; N,N-dimethylglycine/sarcosine dehydrogenase ferredoxin subunit: NCGM2_6172; N,N-dimethylglycine/sarcosine catabolism electron transfer flavoprotein subunit alpha: etfA-1 (NCGM2_6173); N,N-dimethylglycine/sarcosine catabolism electron transfer flavoprotein subunit beta: etfB-1 (NCGM2_6174).
Step 3: Sarcosine <=> Glycine. Sarcosine + H2O + Oxygen <=> Glycine + Formaldehyde + Hydrogen peroxide (R00610, EC 1.5.3.1). Catalysed by sarcosine oxidase, subunit alpha: soxA (NCGM2_6191); sarcosine oxidase, subunit beta: soxB (NCGM2_6189); sarcosine oxidase, subunit delta: soxD (NCGM2_6190); sarcosine oxidase, subunit gamma: soxG (NCGM2_6192). Alternatively: Sarcosine + Tetrahydrofolate + Oxygen <=> Glycine + 5,10-Methylenetetrahydrofolate + Hydrogen peroxide (R12967, EC 1.5.3.24). Catalysed by sarcosine oxidase, subunit alpha: soxA; sarcosine oxidase, subunit beta: soxB; sarcosine oxidase, subunit delta: soxD; sarcosine oxidase, subunit gamma: soxG. Alternatively: Sarcosine + 2 Oxidized ferredoxin + H2O <=> Glycine + Formaldehyde + 2 Reduced ferredoxin + 2 H+ (R13029, EC 1.5.7.3). Catalysed by N,N-dimethylglycine/sarcosine dehydrogenase: NCGM2_6171; N,N-dimethylglycine/sarcosine dehydrogenase ferredoxin subunit: NCGM2_6172; N,N-dimethylglycine/sarcosine catabolism electron transfer flavoprotein subunit alpha: etfA-1; N,N-dimethylglycine/sarcosine catabolism electron transfer flavoprotein subunit beta: etfB-1.
Step 4: Glycine <=> L-Serine. 5,10-Methylenetetrahydrofolate + Glycine + H2O <=> Tetrahydrofolate + L-Serine (R00945, EC 2.1.2.1). Catalysed by glycine hydroxymethyltransferase: glyA (NCGM2_0990), glyA2 (NCGM2_3450), glyA2 (NCGM2_6188).
Step 5: L-Serine <=> Pyruvate. L-Serine <=> Pyruvate + Ammonia (R00220, EC 4.3.1.17, 4.3.1.19). Catalysed by L-serine dehydratase: sdaA (NCGM2_3449), sdaB (NCGM2_6153); threonine dehydratase: NCGM2_1625, ilvA2 (NCGM2_2213), ilvA1 (NCGM2_5873).

UDP-MurNAc biosynthesis, Fru-6P => UDP-MurNAc (module M00995, complete in this genome):
Step 1: D-Fructose 6-phosphate <=> D-Glucosamine 6-phosphate. L-Glutamine + D-Fructose 6-phosphate <=> L-Glutamate + D-Glucosamine 6-phosphate (R00768, EC 2.6.1.16). Catalysed by glutamine---fructose-6-phosphate transaminase (isomerizing): glmS (NCGM2_4941), glmS (NCGM2_6337).
Step 2: D-Glucosamine 6-phosphate <=> alpha-D-Glucosamine 1-phosphate. alpha-D-Glucosamine 1-phosphate <=> D-Glucosamine 6-phosphate (R02060, EC 5.4.2.10). Catalysed by phosphoglucosamine mutase: glmM (NCGM2_0787).
Step 3: alpha-D-Glucosamine 1-phosphate <=> N-Acetyl-alpha-D-glucosamine 1-phosphate. Acetyl-CoA + alpha-D-Glucosamine 1-phosphate <=> CoA + N-Acetyl-alpha-D-glucosamine 1-phosphate (R05332, EC 2.3.1.157). Catalysed by bifunctional UDP-N-acetylglucosamine pyrophosphorylase / glucosamine-1-phosphate N-acetyltransferase: glmU (NCGM2_6340).
Step 4: N-Acetyl-alpha-D-glucosamine 1-phosphate <=> UDP-N-acetyl-alpha-D-glucosamine. UTP + N-Acetyl-alpha-D-glucosamine 1-phosphate <=> Diphosphate + UDP-N-acetyl-alpha-D-glucosamine (R00416, EC 2.7.7.23). Catalysed by bifunctional UDP-N-acetylglucosamine pyrophosphorylase / glucosamine-1-phosphate N-acetyltransferase: glmU.
Step 5: UDP-N-acetyl-alpha-D-glucosamine <=> UDP-N-acetyl-3-(1-carboxyvinyl)-D-glucosamine. Phosphoenolpyruvate + UDP-N-acetyl-alpha-D-glucosamine <=> UDP-N-acetyl-3-(1-carboxyvinyl)-D-glucosamine + Orthophosphate (R00660, EC 2.5.1.7). Catalysed by UDP-N-acetylglucosamine 1-carboxyvinyltransferase: murA (NCGM2_1152).
Step 6: UDP-N-acetyl-3-(1-carboxyvinyl)-D-glucosamine <=> UDP-N-acetylmuramate. UDP-N-acetylmuramate + NAD+ <=> UDP-N-acetyl-3-(1-carboxyvinyl)-D-glucosamine + NADH + H+ (R03191, EC 1.3.1.98). Catalysed by UDP-N-acetylmuramate dehydrogenase: murB (NCGM2_4091). Alternatively: UDP-N-acetylmuramate + NADP+ <=> UDP-N-acetyl-3-(1-carboxyvinyl)-D-glucosamine + NADPH + H+ (R03192, EC 1.3.1.98). Catalysed by UDP-N-acetylmuramate dehydrogenase: murB.

Tryptophan biosynthesis, chorismate => tryptophan (module M00023, complete in this genome):
Step 1: Chorismate <=> Anthranilate. Chorismate + Ammonia <=> Anthranilate + Pyruvate + H2O (R00985, EC 4.1.3.27). Catalysed by anthranilate synthase component I: phnA (NCGM2_1855), trpE (NCGM2_5577); anthranilate synthase component II: phnB (NCGM2_1856), trpG (NCGM2_5554). Alternatively: Chorismate + L-Glutamine <=> Anthranilate + Pyruvate + L-Glutamate (R00986, EC 4.1.3.27). Catalysed by anthranilate synthase component I: phnA, trpE; anthranilate synthase component II: phnB, trpG.
Step 2: Anthranilate <=> N-(5-Phospho-D-ribosyl)anthranilate. N-(5-Phospho-D-ribosyl)anthranilate + Diphosphate <=> Anthranilate + 5-Phospho-alpha-D-ribose 1-diphosphate (R01073, EC 2.4.2.18). Catalysed by anthranilate phosphoribosyltransferase: trpD (NCGM2_5553).
